Purine metabolism in Desulfobacula toluolica Tol2
Subsystem of KBase model GCF_000307105.1, a genome-scale metabolic model of Desulfobacula toluolica Tol2. It holds 53 reactions and 45 genes.
The model file names no subsystems; reactions are grouped by the subsystem or pathway that their identifiers have in BiGG, VMH, KEGG or MetaCyc, so a group may be only a fragment of its pathway.

1. guanosine-3',5'-bis(diphosphate) 3'-diphosphohydrolase, EC 3.1.7.2
   H2O + Guanosine 3',5'-bis(diphosphate) -> PPi + GDP  (cytosol)
   Genes: TOL2_RS21230

2. ATP:AMP phosphotransferase, EC 2.7.4.3
   ATP + AMP + H+ <-> 2 ADP  (cytosol)
   Genes: TOL2_RS09695

3. 2'-Deoxyguanosine 5'-monophosphate phosphohydrolase, EC 3.1.3.5
   H2O + dGMP -> Phosphate + Deoxyguanosine  (cytosol)
   Genes: TOL2_RS03135

4. dGTP triphosphohydrolase, EC 3.1.5.1
   H2O + dGTP <-> Deoxyguanosine + Triphosphate  (cytosol)
   Genes: TOL2_RS09905 and TOL2_RS02500

5. Deoxyguanosine:orthophosphate ribosyltransferase, EC 2.4.2.1, 2.4.2.4
   Phosphate + Deoxyguanosine <-> Guanine + deoxyribose-1-phosphate  (cytosol)
   Genes: TOL2_RS21605 and TOL2_RS20645

6. guanosine:phosphate alpha-D-ribosyltransferase, EC 2.4.2.1, 2.4.2.15
   Phosphate + Guanosine <-> Guanine + Ribose 1-phosphate  (cytosol)
   Genes: TOL2_RS21605 and TOL2_RS20645

7. GMP:diphosphate 5-phospho-alpha-D-ribosyltransferase, EC 2.4.2.22, 2.4.2.7, 2.4.2.8
   PRPP + Guanine -> PPi + H+ + GMP  (cytosol)
   Genes: TOL2_RS19975

8. Guanosine 5'-monophosphate phosphohydrolase, EC 3.1.3.5
   H2O + GMP -> Phosphate + Guanosine  (cytosol)
   Genes: TOL2_RS03135

9. ATP:GMP phosphotransferase, EC 2.7.4.8
   ATP + H+ + GMP <-> ADP + GDP  (cytosol)
   Genes: TOL2_RS08705

10. inosine:phosphate alpha-D-ribosyltransferase, EC 2.4.2.1, 2.4.2.15
   Phosphate + Inosine <-> HYXN + Ribose 1-phosphate  (cytosol)
   Genes: TOL2_RS21605 and TOL2_RS20645

11. IMP:diphosphate phospho-D-ribosyltransferase, EC 2.4.2.8
   PRPP + HYXN -> PPi + H+ + IMP  (cytosol)
   Genes: TOL2_RS19975

12. IMP:L-aspartate ligase (GDP-forming), EC 6.3.4.4
   GTP + L-Aspartate + IMP -> Phosphate + GDP + 2 H+ + Adenylosuccinate  (cytosol)
   Genes: TOL2_RS16150

13. N6-(1,2-dicarboxyethyl)AMP AMP-lyase (fumarate-forming), EC 4.3.2.2
   Adenylosuccinate <-> AMP + Fumarate  (cytosol)
   Genes: TOL2_RS16100

14. 1-(5'-Phosphoribosyl)-5-amino-4-(N-succinocarboxamide)-imidazole AMP-lyase, EC 4.3.2.2
   SAICAR <-> H+ + Fumarate + AICAR  (cytosol)
   Genes: TOL2_RS16100

15. 10-Formyltetrahydrofolate:5'-phosphoribosyl-5-amino-4-imidazolecarboxamide formyltransferase, EC 2.1.2.3
   10-Formyltetrahydrofolate + AICAR <-> Tetrahydrofolate + FAICAR  (cytosol)
   Genes: TOL2_RS05495 and TOL2_RS05500

16. 10-Formyltetrahydrofolate:5'-phosphoribosylglycinamide formyltransferase, EC 2.1.2.2
   10-Formyltetrahydrofolate + GAR <-> H+ + Tetrahydrofolate + N-Formyl-GAR  (cytosol)
   Genes: TOL2_RS20685

17. 5'-Phosphoribosylformylglycinamide:L-glutamine amido-ligase (ADP-forming), EC 6.3.5.3
   H2O + ATP + L-Glutamine + N-Formyl-GAR -> ADP + Phosphate + L-Glutamate + H+ + 5'-Phosphoribosylformylglycinamidine  (cytosol)
   Genes: TOL2_RS08825 and TOL2_RS08830

18. 2-(Formamido)-N1-(5-phosphoribosyl)acetamidine cyclo-ligase (ADP-forming), EC 6.3.3.1
   ATP + 5'-Phosphoribosylformylglycinamidine <-> ADP + Phosphate + H+ + AIR  (cytosol)
   Genes: TOL2_RS13445

19. IMP 1,2-hydrolase (decyclizing), EC 2.1.2.3, 3.5.4.10
   H2O + IMP <-> FAICAR  (cytosol)
   Genes: TOL2_RS05495 and TOL2_RS05500

20. Inosine 5'-monophosphate phosphohydrolase, EC 3.1.3.5, 3.1.3.99
   H2O + IMP -> Phosphate + Inosine  (cytosol)
   Genes: TOL2_RS03135

21. IMP:NAD+ oxidoreductase, EC 1.1.1.205
   H2O + NAD + IMP <-> NADH + H+ + XMP  (cytosol)
   Genes: TOL2_RS11400

22. Xanthosine-5'-phosphate:L-glutamine amido-ligase (AMP-forming), EC 6.3.5.2
   H2O + ATP + L-Glutamine + XMP -> PPi + AMP + L-Glutamate + 3 H+ + GMP  (cytosol)
   Genes: TOL2_RS07745

23. Xanthosine 5'-phosphate phosphohydrolase, EC 3.1.3.5
   H2O + XMP -> Phosphate + Xanthosine  (cytosol)
   Genes: TOL2_RS03135

24. Xanthosine:orthophosphate ribosyltransferase, EC 2.4.2.-, 2.4.2.1
   Phosphate + Xanthosine <-> XAN + Ribose 1-phosphate  (cytosol)
   Genes: TOL2_RS21605 and TOL2_RS20645

25. hypoxanthine:NAD+ oxidoreductase, EC 1.17.1.4
   H2O + NAD + HYXN <-> NADH + H+ + XAN  (cytosol)
   Genes: (TOL2_RS22105 and TOL2_RS08515 and TOL2_RS20905) or (TOL2_RS22095 and TOL2_RS08525) or (TOL2_RS22100 and TOL2_RS20905 and TOL2_RS08640)

26. xanthine:NAD+ oxidoreductase, EC 1.1.1.204, 1.17.1.4
   H2O + NAD + XAN -> NADH + H+ + Urate  (cytosol)
   Genes: TOL2_RS22100 and TOL2_RS08525 and TOL2_RS22095 and TOL2_RS20905 and TOL2_RS22105 and TOL2_RS08515 and TOL2_RS08640

27. XMP:pyrophosphate phosphoribosyltransferase, EC 2.4.2.22, 2.4.2.8
   PRPP + XAN -> PPi + H+ + XMP  (cytosol)
   Genes: TOL2_RS19975

28. Adenosine:phosphate alpha-D-ribosyltransferase, EC 2.4.2.1
   Phosphate + Adenosine <-> Adenine + Ribose 1-phosphate  (cytosol)
   Genes: TOL2_RS21605 and TOL2_RS20645

29. Adenine aminohydrolase, EC 3.5.4.2
   H2O + H+ + Adenine -> NH3 + HYXN  (cytosol)
   Genes: TOL2_RS22965 and TOL2_RS05965

30. Deoxyinosine:orthophosphate ribosyltransferase, EC 2.4.2.1, 2.4.2.4
   Phosphate + Deoxyinosine <-> HYXN + deoxyribose-1-phosphate  (cytosol)
   Genes: TOL2_RS21605 and TOL2_RS20645

31. Deoxyadenosine:orthophosphate ribosyltransferase, EC 2.4.2.1
   Phosphate + Deoxyadenosine <-> Adenine + deoxyribose-1-phosphate  (cytosol)
   Genes: TOL2_RS21605 and TOL2_RS20645

32. AMP:diphosphate phospho-D-ribosyltransferase, EC 2.4.2.7, 2.4.2.8
   PRPP + Adenine -> PPi + AMP + H+  (cytosol)
   Genes: TOL2_RS09500

33. 2'-Deoxyguanosine 5'-triphosphate:oxydized-thioredoxin 2'-oxidoreductase, EC 1.17.4.2
   GTP + trdrd -> H2O + dGTP + trdox  (cytosol)
   Genes: TOL2_RS23180

34. ATP:dGDP phosphotransferase, EC 2.7.4.6
   ATP + dGDP <-> ADP + dGTP  (cytosol)
   Genes: TOL2_RS08755

35. rxn04457
   5-Hydroxy-2-oxo-4-ureido-2,5-dihydro-1H-imidazole-5-carboxylate -> CO2 + (R)-Allantoin  (cytosol)

36. 5-phosphoribosylamine:diphosphate phospho-alpha-D-ribosyltransferase (glutamate-amidating), EC 2.4.2.14
   H2O + L-Glutamine + PRPP -> PPi + L-Glutamate + H+ + 5-Phosphoribosylamine  (cytosol)
   Genes: TOL2_RS05455 and TOL2_RS22795

37. 5-Phospho-D-ribosylamine:glycine ligase (ADP-forming), EC 6.3.4.13
   ATP + Glycine + 5-Phosphoribosylamine -> ADP + Phosphate + H+ + GAR  (cytosol)
   Genes: TOL2_RS05385

38. ATP:GDP phosphotransferase, EC 2.7.4.6
   ATP + GDP <-> ADP + GTP  (cytosol)
   Genes: TOL2_RS08755

39. Adenosine 5'-monophosphate phosphohydrolase, EC 3.1.3.5
   H2O + AMP <-> Phosphate + Adenosine  (cytosol)
   Genes: TOL2_RS03135

40. Adenosine aminohydrolase, EC 3.5.4.4
   H2O + H+ + Adenosine -> NH3 + Inosine  (cytosol)
   Genes: TOL2_RS21155

41. ATP:(d)GMP phosphotransferase, EC 2.7.4.12, 2.7.4.8
   ATP + H+ + dGMP <-> ADP + dGDP  (cytosol)
   Genes: TOL2_RS08705

42. 1-(5-Phosphoribosyl)-5-amino-4-carboxyimidazole:L-aspartate ligase (ADP-forming), EC 6.3.2.6
   ATP + L-Aspartate + 5'-Phosphoribosyl-4-carboxy-5-aminoimidazole -> ADP + Phosphate + H+ + SAICAR  (cytosol)
   Genes: TOL2_RS10685

43. ATP:IDP phosphotransferase, EC 2.7.4.6
   ATP + IDP <-> ADP + ITP  (cytosol)
   Genes: TOL2_RS08755

44. ATP:sulfate adenylyltransferase, EC 2.7.7.4
   ATP + Sulfate <-> PPi + APS  (cytosol)
   Genes: TOL2_RS04640

45. ATP:adenylylsulfate 3'-phosphotransferase, EC 2.7.1.25
   ATP + APS <-> ADP + 3-phosphoadenylylsulfate + H+  (cytosol)
   Genes: TOL2_RS04640

46. ATP:GTP 3'-diphosphotransferase, EC 2.7.6.5
   ATP + GTP <-> AMP + 2 H+ + Guanosine 5'-triphosphate,3'-diphosphate  (cytosol)
   Genes: TOL2_RS21230 or TOL2_RS05370

47. ATP diphosphate-lyase (cyclizing; 3',5'-cyclic-AMP-forming), EC 4.6.1.1
   ATP -> PPi + H+ + cAMP  (cytosol)
   Genes: (TOL2_RS21580 and TOL2_RS07810 and TOL2_RS09485 and TOL2_RS15755 and TOL2_RS10105 and TOL2_RS04180) or (TOL2_RS21580 and TOL2_RS09485 and TOL2_RS07810 and TOL2_RS15755 and TOL2_RS10105 and TOL2_RS04180)

48. ATP:dAMP phosphotransferase, EC 2.7.4.11, 2.7.4.3
   ATP + H+ + dAMP <-> ADP + dADP  (cytosol)
   Genes: TOL2_RS09695

49. ATP:dADP phosphotransferase, EC 2.7.4.6
   ATP + dADP <-> ADP + dATP  (cytosol)
   Genes: TOL2_RS08755

50. 2'-Deoxyadenosine 5'-monophosphate phosphohydrolase, EC 3.1.3.5
   H2O + dAMP -> Phosphate + Deoxyadenosine  (cytosol)
   Genes: TOL2_RS03135

51. Deoxyadenosine aminohydrolase, EC 3.5.4.4
   H2O + H+ + Deoxyadenosine -> NH3 + Deoxyinosine  (cytosol)
   Genes: TOL2_RS21155

52. ATP:carbamate phosphotransferase, EC 2.7.2.2
   ATP + CO2 + NH3 <-> ADP + 2 H+ + Carbamoylphosphate  (cytosol)
   Genes: TOL2_RS14955

53. 2'-Deoxyadenosine 5'-triphosphate:oxydized-thioredoxin 2'-oxidoreductase, EC 1.17.4.2
   ATP + trdrd -> H2O + dATP + trdox  (cytosol)
   Genes: TOL2_RS23180

Genes: TOL2_RS19975, TOL2_RS21605, TOL2_RS20645, TOL2_RS16100, TOL2_RS22105, TOL2_RS08515, TOL2_RS20905, TOL2_RS22095, TOL2_RS08525, TOL2_RS22100, TOL2_RS08640, TOL2_RS04640, TOL2_RS21230, TOL2_RS09695, TOL2_RS22965, TOL2_RS05965, TOL2_RS03135, TOL2_RS07745, TOL2_RS23180, TOL2_RS09500, TOL2_RS05455, TOL2_RS22795, TOL2_RS08755, TOL2_RS16150, TOL2_RS09905, TOL2_RS02500, TOL2_RS08705, TOL2_RS10685, TOL2_RS05495, TOL2_RS05500, TOL2_RS05385, TOL2_RS05370, TOL2_RS21580, TOL2_RS07810, TOL2_RS09485, TOL2_RS15755, TOL2_RS10105, TOL2_RS04180, TOL2_RS13445, TOL2_RS11400, TOL2_RS08825, TOL2_RS08830, TOL2_RS14955, TOL2_RS20685, TOL2_RS21155